A KEGG organism pathway
Organism: Burkholderia multivorans ATCC 17616 (JGI) (Prokaryotes > Bacteria > Betaproteobacteria > Burkholderia)
Projected from a reference pathway through KEGG orthologs, so not all of it need apply to this organism.

[Genes]
- Bmul_3060: flagellar hook-basal body complex subunit FliE [K02408]
- Bmul_3061: flagellar M-ring protein FliF [K02409]
- Bmul_3062: flagellar motor switch protein FliG [K02410]
- Bmul_3063: flagellar assembly protein FliH [K02411]
- Bmul_3064: flagellar protein export ATPase FliI [K02412; EC 7.4.2.8]
- Bmul_3065: flagellar export protein FliJ [K02413]
- Bmul_3066: flagellar hook-length control protein [K02414]
- Bmul_0044: flagellar basal body-associated protein FliL [K02415]
- Bmul_0043: flagellar motor switch protein FliM [K02416]
- Bmul_0042: flagellar motor switch protein FliN [K02417]
- Bmul_0041: flagellar biosynthesis protein FliO [K02418]
- Bmul_0040: flagellar biosynthetic protein FliP [K02419]
- Bmul_0039: flagellar biosynthetic protein FliQ [K02420]
- Bmul_0038: flagellar biosynthetic protein FliR [K02421]
- Bmul_0176: flagellar biosynthesis protein FlhA [K02400]
- Bmul_0175: flagellar biosynthetic protein FlhB [K02401]
- Bmul_3021: flagella basal body P-ring formation protein FlgA [K02386]
- Bmul_3020: flagellar basal-body rod protein FlgB [K02387]
- Bmul_3019: flagellar basal-body rod protein FlgC [K02388]
- Bmul_3018: flagellar hook capping protein [K02389]
- Bmul_3017: flagellar basal body FlaE domain protein [K02390]
- Bmul_3016: flagellar basal-body rod protein FlgF [K02391]
- Bmul_3015: flagellar basal-body rod protein FlgG [K02392]
- Bmul_3014: flagellar L-ring protein [K02393]
- Bmul_3013: flagellar P-ring protein [K02394]
- Bmul_3012: flagellar rod assembly protein/muramidase FlgJ [K02395]
- Bmul_3010: flagellar hook-associated protein FlgK [K02396]
- Bmul_3009: flagellar hook-associated protein 3 [K02397]
- Bmul_0151: flagellin domain protein [K02406]
- Bmul_0150: flagellar hook-associated 2 domain protein [K02407]
- Bmul_3059: flagellar protein FliS [K02422]
- Bmul_3058: conserved hypothetical protein [K02423]
- Bmul_0149: conserved hypothetical protein [K02423]
- Bmul_4999: MotA/TolQ/ExbB proton channel [K02556]
- Bmul_0162: flagellar motor component-like protein [K02556]
- Bmul_0163: OmpA/MotB domain protein [K02557]
- Bmul_4998: OmpA/MotB domain protein [K02557]
- Bmul_3022: anti-sigma-28 factor, FlgM [K02398]
- Bmul_3023: FlgN family protein [K02399]
- Bmul_1679: extracellular solute-binding protein family 3 [K02424]
- Bmul_0351: extracellular solute-binding protein family 3 [K02424]
- Bmul_4813: RNA polymerase, sigma 70 subunit, RpoD [K03086]
- Bmul_4460: RNA polymerase, sigma 70 subunit, RpoD family [K03086]
- Bmul_5975: RNA polymerase, sigma 70 subunit, RpoD family [K03086]
- Bmul_0160: flagellar transcriptional activator [K02403]
- Bmul_0161: flagellar transcriptional activator FlhC [K02402]
- Bmul_0524: RNA polymerase, sigma 54 subunit, RpoN [K03092]
- Bmul_5472: RNA polymerase, sigma 54 subunit, RpoN [K03092]
- Bmul_0179: RNA polymerase, sigma 28 subunit, FliA/WhiG [K02405]

Name of this pathway: Flagellar assembly - Burkholderia multivorans ATCC 17616 (JGI)
KEGG pathway bmu02040
Class: Cellular Processes > Cell motility
